import in an organism or community that the file does not name
Subsystem of Model Exported from COBRA Toolbox (emilpaulitz/PCM), a genome-scale metabolic model of an organism or community that the file does not name. It holds 38 reactions.

Boundary reactions, chloroplast, enters the system: Photon; Starch, X+5 glucose units; O2, oxygen.
Boundary reactions, cytosol, enters the system: Acetate; Adenosine 5-monophosphate; CO2, carbon dioxide; Coenzyme A; Cytidine triphosphate; Guanosine diphosphate; beta-D-glucose 6-phosphate; Guanosine triphosphate; H2O, water; Hydrosulfide; Nicotinamide adenine dinucleotide; Nitrite; D-Ribose; Sulfate; Uracil; (R)-N6-dihydrolipoyl-L-lysyl-(protein); S-Adenosylmethionine; [GP0101] PC(16:0/18:2(9Z,12Z)); [GP0101] PC(18:1(9Z)_18:2(9Z,12Z)); [GP0101] PC(18:2(9Z,12Z)/18:2(9Z,12Z)); H+, proton; Glutamate; tRNA(Glu); Magnesium_cation; Sucrose; Deoxycytidine; dCMP; 2-Oxosuccinamate; Methylglyoxal; Pyridoxal phosphate; 5-Methoxytryptamine; Serotonin.
Boundary reactions, cytosol, both ways: 2-Oxoglutaramate; 3-Aminopropanal; Choline.